Teichoic acid biosynthesis - Aquimarina sp. AD10
KEGG pathway aqd00552
Organism: Aquimarina sp. AD10 (Prokaryotes > Bacteria > Bacteroidota > Aquimarina)
Derived from the reference map by orthology, which does not show that the pathway is active here.
Only part of this genome's gene assignments is listed here.
Class: Metabolism > Glycan biosynthesis and metabolism

[Reactions]
  di-trans,poly-cis-Undecaprenyl diphosphate => di-trans,poly-cis-Undecaprenyl phosphate. di-trans,poly-cis-Undecaprenyl diphosphate + H2O <=> di-trans,poly-cis-Undecaprenyl phosphate + Orthophosphate (R05627, EC 3.6.1.27). Catalysed by undecaprenyl-diphosphatase: D1816_18300; undecaprenyl-diphosphatase: D1816_24080.
